Peptide metabolism in Streptococcus pneumoniae GA41688
Subsystem of AGORA2 Streptococcus pneumoniae GA41688, a genome-scale metabolic model of Streptococcus pneumoniae GA41688, version 2.01. It holds 18 reactions and 2 genes.

reaction | equation | compartment | EC | gene rule | PMID
ALAASP1c: Hydrolysis of L-alanyl-L-aspartate | L-alanyl-L-aspartate + Water <=> L-alanine + L-aspartate | cytosol | 3.4.11.23 | SPAR74_RS08650 or SPAR74_RS04300 | -
ALAGLN1c: Hydrolysis of L-alanyl-L-glutamine | L-alanyl-L-glutamine + Water <=> L-alanine + L-glutamine | cytosol | 3.4.11.23 | SPAR74_RS08650 or SPAR74_RS04300 | -
ALAGLU1c: Hydrolysis of L-alanyl-L-glutamate | L-alanyl-L-glutamate + Water <=> L-alanine + L-glutamate | cytosol | 3.4.11.23 | SPAR74_RS08650 or SPAR74_RS04300 | -
ALAGLY1c: Hydrolysis of L-alanylglycine | L-alanylglycine + Water <=> L-alanine + Glycine | cytosol | 3.4.11.23 | SPAR74_RS08650 or SPAR74_RS04300 | -
ALAHIS1c: Hydrolysis of L-alanyl-L-histidine | L-alanyl-L-histidine + Water <=> L-alanine + L-histidine | cytosol | 3.4.11.23 | SPAR74_RS08650 or SPAR74_RS04300 | -
ALALEU1c: Hydrolysis of L-alanyl-L-leucine | L-alanyl-L-leucine + Water <=> L-alanine + L-leucine | cytosol | 3.4.11.23 | SPAR74_RS08650 or SPAR74_RS04300 | -
ALATHR1c: Hydrolysis of L-alanyl-L-threonine | L-alanyl-L-threonine + Water <=> L-alanine + L-threonine | cytosol | 3.4.11.23 | SPAR74_RS08650 or SPAR74_RS04300 | -
METALA1c: Hydrolysis of L-methionyl-L-alanine | Water + L-methionyl-L-alanine <=> L-alanine + L-methionine | cytosol | 3.4.11.23 | SPAR74_RS08650 or SPAR74_RS04300 | -
GLYMET1c: Hydrolysis of Glycyl-L-methionine | Glycyl-L-methionine + Water <=> Glycine + L-methionine | cytosol | 3.4.11.23 | SPAR74_RS08650 or SPAR74_RS04300 | -
GLYASN1c: Hydrolysis of Glycyl-L-asparagine | Glycyl-L-asparagine + Water <=> L-asparagine + Glycine | cytosol | 3.4.11.23 | SPAR74_RS08650 or SPAR74_RS04300 | -
GLYASP1c: Hydrolysis of Glycyl-L-aspartate | Glycyl-L-aspartate + Water <=> L-aspartate + Glycine | cytosol | 3.4.11.23 | SPAR74_RS08650 or SPAR74_RS04300 | -
GLYGLN1c: Hydrolysis of Glycyl-L-glutamine | Glycyl-L-glutamine + Water <=> L-glutamine + Glycine | cytosol | 3.4.11.23 | SPAR74_RS08650 or SPAR74_RS04300 | -
GLYGLU1c: Hydrolysis of Glycyl-L-glutamate | Glycyl-L-glutamate + Water <=> L-glutamate + Glycine | cytosol | 3.4.11.23 | SPAR74_RS08650 or SPAR74_RS04300 | -
GLYLEUHYDROc: Hydrolysis of Glycylleucine | Glycylleucine + Water <=> Glycine + L-leucine | cytosol | 3.4.11.2 | SPAR74_RS08650 or SPAR74_RS04300 | -
GLYPHEHYc: Hydrolysis of Glycylphenylalanine | Glycylphenylalanine + Water <=> Glycine + L-phenylalanine | cytosol | 3.4.11.2 | SPAR74_RS08650 or SPAR74_RS04300 | -
GLYPROPRO1c: Hydrolysis of Prolylglycine | Glycylproline + Water <=> Glycine + L-proline | cytosol | 3.4.13.18 | SPAR74_RS08650 or SPAR74_RS04300 | -
GLYTYR1c: Hydrolysis of Glycyl-L-tyrosine | Glycyl-L-tyrosine + Water <=> Glycine + L-tyrosine | cytosol | 3.4.11.23 | SPAR74_RS08650 or SPAR74_RS04300 | -
AMPTASEGC: Gly-Cys aminopeptidase | Gly-Cys + Water => L-cysteine + Glycine | cytosol | - | SPAR74_RS08650 or SPAR74_RS04300 | -